Gut microbiome atlas model msp_0050: Phenylalanine, tyrosine and tryptophan biosynthesis
Organism: Anaerobutyricum hallii (metagenomic species pangenome msp_0050)
17 reactions.
The model file names no subsystems; reactions are grouped by the subsystem or pathway that their identifiers have in BiGG, VMH, KEGG or MetaCyc, so a group may be only a fragment of its pathway.

1. L-Serine hydro-lyase (adding indoleglycerol-phosphate) (rxn00474), EC 4.2.1.20
   L-Serine + indol → H2O + L-Tryptophan  (cytosol)

2. L-Arogenate hydro-lyase (decarboxylating) (rxn00490), EC 4.2.1.51, 4.2.1.91
   H+ + Pretyrosine → H2O + CO2 + L-Phenylalanine  (cytosol)

3. Phosphoenolpyruvate:D-erythrose-4-phosphate (rxn01332), EC 2.5.1.54, 4.1.2.15
   H2O + Phosphoenolpyruvate + D-Erythrose4-phosphate → Phosphate + H+ + DAHP  (cytosol)

4. 2-Dehydro-3-deoxy-D-arabino-heptonate 7-phosphate phosphate-lyase (rxn02212), EC 4.2.3.4, 4.6.1.3
   DAHP → Phosphate + H+ + 5-Dehydroquinate  (cytosol)

5. 3-Dehydroquinate hydro-lyase (rxn02213), EC 4.2.1.10
   5-Dehydroquinate → H2O + 3-Dehydroshikimate  (cytosol)

6. (1S,2R)-1-C-(indol-3-yl)glycerol 3-phosphate (rxn01682), EC 4.1.2.8, 4.2.1.20
   Glyceraldehyde3-phosphate + indol → Indoleglycerol phosphate  (cytosol)

7. ATP:shikimate 3-phosphotransferase (rxn01739), EC 2.7.1.71
   ATP + Shikimate → ADP + 3-phosphoshikimate  (cytosol)

8. Phosphoenolpyruvate:3-phosphoshikimate (rxn02476), EC 2.5.1.19
   Phosphoenolpyruvate + 3-phosphoshikimate ⇌ Phosphate + H+ + 5-O--1-Carboxyvinyl-3-phosphoshikimate  (cytosol)

9. 5-O-(1-Carboxyvinyl)-3-phosphoshikimate phosphate-lyase (rxn01255), EC 4.2.3.5
   5-O--1-Carboxyvinyl-3-phosphoshikimate → Phosphate + H+ + Chorismate  (cytosol)

10. Chorismate pyruvate-lyase (amino-accepting) (rxn00726), EC 4.1.3.27
   NH3 + Chorismate → H2O + Pyruvate + H+ + Anthranilate  (cytosol)

11. N-(5-Phospho-D-ribosyl)anthranilate:pyrophosphate (rxn00791), EC 2.4.2.18
   Anthranilate + PRPP → PPi + N-5-phosphoribosyl-anthranilate  (cytosol)

12. N-(5-Phospho-beta-D-ribosyl)anthranilate ketol-isomerase (rxn02508), EC 5.3.1.24
   N-5-phosphoribosyl-anthranilate ⇌ 1-(2-carboxyphenylamino)-1-deoxyribulose 5-phosphate  (cytosol)

13. 1-(2-Carboxyphenylamino)-1-deoxy-D-ribulose-5-phosphate (rxn02507), EC 4.1.1.48
   H+ + 1-(2-carboxyphenylamino)-1-deoxyribulose 5-phosphate → H2O + CO2 + Indoleglycerol phosphate  (cytosol)

14. Chorismate pyruvate-lyase (amino-accepting) (rxn00727), EC 4.1.3.27
   L-Glutamine + Chorismate → Pyruvate + L-Glutamate + H+ + Anthranilate  (cytosol)

15. Chorismate pyruvatemutase (rxn01256), EC 5.4.99.5
   Chorismate → Prephenate  (cytosol)

16. Prephenate hydro-lyase (decarboxylating) (rxn01000), EC 4.2.1.51, 4.2.1.91
   H+ + Prephenate → H2O + CO2 + Phenylpyruvate  (cytosol)

17. Prephenate:NAD+ oxidoreductase(decarboxylating) (rxn01268), EC 1.3.1.12, 1.3.1.43, 1.3.1.52
   NAD + Prephenate → NADH + CO2 + p-hydroxyphenylpyruvate  (cytosol)